One subsystem of 2702.489 (emmamglass/bacterialvaginosis_interactions), a genome-scale metabolic model of Gardnerella vaginalis: 14 reactions and 19 genes.
The model file names no subsystems; reactions are grouped by the subsystem or pathway that their identifiers have in BiGG, VMH, KEGG or MetaCyc, so a group may be only a fragment of its pathway.
The model names genes by KEGG entries, such as gva:HMPREF0424_0298. These are probably homologs, not this organism's own genes.

- Ribose 1-phosphate <-> alpha-D-Ribose 5-phosphate in the cytosol. Phosphoglucomutase (EC 5.4.2.2, 5.4.2.7), encoded by gva:HMPREF0424_0298 or stur:STURON_00823.
- D-Xylulose5-phosphate + alpha-D-Ribose 5-phosphate <-> Glyceraldehyde3-phosphate + Sedoheptulose7-phosphate in the cytosol. Transketolase (EC 2.2.1.1), encoded by apv:Apar_0129 or gva:HMPREF0424_0902.
- Sedoheptulose7-phosphate + Glyceraldehyde3-phosphate <-> D-fructose-6-phosphate + D-Erythrose4-phosphate in the cytosol. Transaldolase (EC 2.2.1.2), encoded by gvg:HMPREF0421_20790.
- D-Xylulose5-phosphate + D-Erythrose4-phosphate <-> Glyceraldehyde3-phosphate + 6-O-phosphonato-beta-D-fructofuranose in the cytosol. D-Fructose 6-phosphate:D-glyceraldehyde-3-phosphate glycolaldehyde transferase (EC 2.2.1.1), encoded by apv:Apar_0129 or gva:HMPREF0424_0902.
- ATP + D-Ribose <-> ADP + H+ + ribose-5-phosphate in the cytosol. Ribokinase (EC 2.7.1.15), encoded by acac:EYQ97_09265 or hbo:Hbor_09670 or gvh:HMPREF9231_0377.
- ribose-5-phosphate + ATP <-> AMP + H+ + PRPP in the cytosol. 5-phosphoribose pyrophosphorylase (EC 2.7.6.1), encoded by gvh:HMPREF9231_0378 or gvh:HMPREF9231_0708.
- ribose-5-phosphate <-> D-Ribulose5-phosphate in the cytosol. 5-phosphoribose isomerase (EC 5.3.1.6), encoded by gvh:HMPREF9231_1170.
- 6-Phospho-D-gluconate + NADP <-> D-Ribulose5-phosphate + NADPH + CO2 in the cytosol. Phosphogluconate Dehydrogenase (Decarboxylating) (EC 1.1.1.351, 1.1.1.44), encoded by gvg:HMPREF0421_20299 or snu:SPNA45_01674 or gvh:HMPREF9231_0192.
- D-Ribulose5-phosphate <-> D-Xylulose5-phosphate in the cytosol. Erythrose-4-Phosphate Epimerase (EC 5.1.3.1), encoded by gvh:HMPREF9231_0758.
- D-Xylulose5-phosphate + Phosphate -> Glyceraldehyde3-phosphate + H2O + Acetylphosphate in the cytosol. D-Xylulose 5-Phosphate D-Glyceraldehyde-3-Phosphate-Lyase (Adding Phosphate; Acetyl-Phosphate-Forming) (EC 4.1.2.22, 4.1.2.9), encoded by gvg:HMPREF0421_20576.
- deoxyribose-5-phosphate + ADP + H+ <-> Thyminose + ATP in the cytosol. Deoxyribokinase (EC 2.7.1.15), encoded by acac:EYQ97_09265 or hbo:Hbor_09670 or gvh:HMPREF9231_0377.
- GLCN + ATP <-> ADP + H+ + 6-Phospho-D-gluconate in the cytosol. Gluconokinase (EC 2.7.1.12), encoded by gvg:HMPREF0421_20297.
- 6-phospho-D-glucono-1-5-lactone + H2O <-> H+ + 6-Phospho-D-gluconate in the cytosol. 6-Phosphogluconolactonase (EC 3.1.1.31), encoded by gvg:HMPREF0421_21328.
- NADP + beta-D-Glucose 6-phosphate <-> NADPH + H+ + 6-phospho-D-glucono-1-5-lactone in the cytosol. 6-phosphoglucose dehydrogenase (EC 1.1.1.49), encoded by gvg:HMPREF0421_21326.

Subsystem: Pentose phosphate pathway